Homologous recombination - Brucella melitensis bv. 3 Ether
KEGG pathway bmee03440
Organism: Brucella melitensis bv. 3 Ether (Prokaryotes > Bacteria > Alphaproteobacteria > Brucella)
The steps and any description are KEGG's general ones. This genome's genes are matched to them by orthology.
Class: Genetic Information Processing > Replication and repair

Genes:
recJ (DK62_157): single-stranded-DNA-specific exonuclease RecJ [K07462; EC 3.1.-.-]
ssb4 (DK62_319): single-stranded DNA-binding protein [K03111]
recF (DK62_1399): DNA replication and repair RecF family protein [K03629]
recO (DK62_740): DNA repair protein RecO [K03584]
recR (DK62_1370): recombination protein RecR [K06187]
recA (DK62_221): protein RecA [K03553]
polA (DK62_1286): DNA polymerase I [K02335; EC 2.7.7.7]
ruvA (DK62_1845): Holliday junction DNA helicase RuvA [K03550]
ruvB (DK62_1846): Holliday junction DNA helicase RuvB [K03551; EC 5.6.2.4]
ruvC (DK62_1844): crossover junction endodeoxyribonuclease RuvC [K01159; EC 3.1.21.10]
recG (DK62_2852): ATP-dependent DNA helicase RecG [K03655; EC 5.6.2.4]
dnaE (DK62_583): DNA polymerase III, alpha subunit [K02337; EC 2.7.7.7]
dnaN (DK62_1400): DNA polymerase III, beta subunit [K02338; EC 2.7.7.7]
dnaX (DK62_1368): DNA polymerase III, subunit gamma and tau [K02343; EC 2.7.7.7]
holA (DK62_1527): DNA polymerase III, delta subunit [K02340; EC 2.7.7.7]
holB (DK62_428): DNA polymerase III, delta' subunit [K02341; EC 2.7.7.7]
dnaQ (DK62_1510): DNA polymerase III, epsilon subunit [K02342; EC 2.7.7.7]
DK62_2447: exonuclease family protein [K02342; EC 2.7.7.7]
DK62_2811: exonuclease, DNA polymerase III, epsilon subunit family domain protein [K02342; EC 2.7.7.7]
DK62_716: DNA polymerase III chi subunit, HolC family protein [K02339; EC 2.7.7.7]
priA (DK62_1761): primosomal protein N' [K04066; EC 5.6.2.4]
